Glycine, serine and threonine metabolism - Burkholderia humptydooensis 2002721687
KEGG pathway bul00260
Organism: Burkholderia humptydooensis 2002721687 (Prokaryotes > Bacteria > Betaproteobacteria > Burkholderia)
Genes are placed on KEGG's reference pathway by orthology. The organism may not use every step.
Class: Metabolism > Amino acid metabolism

Serine is derived from 3-phospho-D-glycerate, an intermediate of glycolysis, and glycine is derived from serine. Threonine is an essential amino acid, which animals cannot synthesize. In bacteria and plants, threonine is derived from aspartate.

Betaine degradation, bacteria, betaine => pyruvate (module M00975, complete in this genome):
Step 1: Betaine => N,N-Dimethylglycine. Betaine + NADH + H+ + Oxygen <=> N,N-Dimethylglycine + NAD+ + Formaldehyde + H2O (R13016, EC 1.14.13.251). Catalysed by glycine betaine monooxygenase A: BW21_5065; glycine betaine monooxygenase B: BW21_5066.
Step 2: N,N-Dimethylglycine => Sarcosine. N,N-Dimethylglycine + 2 Oxidized ferredoxin + H2O <=> Sarcosine + Formaldehyde + 2 Reduced ferredoxin + 2 H+ (R13028, EC 1.5.7.3). Catalysed by N,N-dimethylglycine/sarcosine dehydrogenase: BW21_5061; N,N-dimethylglycine/sarcosine dehydrogenase ferredoxin subunit: BW21_5062; N,N-dimethylglycine/sarcosine catabolism electron transfer flavoprotein subunit alpha: BW21_5063; N,N-dimethylglycine/sarcosine catabolism electron transfer flavoprotein subunit beta: BW21_5064.
Step 3: Sarcosine => Glycine. Sarcosine + H2O + Oxygen <=> Glycine + Formaldehyde + Hydrogen peroxide (R00610, EC 1.5.3.1). Catalysed by sarcosine oxidase, subunit alpha: BW21_5867; sarcosine oxidase, subunit beta: BW21_5869; sarcosine oxidase, subunit delta: soxD (BW21_5868); sarcosine oxidase, subunit gamma: BW21_5866. Alternatively: Sarcosine + Tetrahydrofolate + Oxygen <=> Glycine + 5,10-Methylenetetrahydrofolate + Hydrogen peroxide (R12967, EC 1.5.3.24). Catalysed by sarcosine oxidase, subunit alpha: BW21_5867; sarcosine oxidase, subunit beta: BW21_5869; sarcosine oxidase, subunit delta: soxD; sarcosine oxidase, subunit gamma: BW21_5866. Alternatively: Sarcosine + 2 Oxidized ferredoxin + H2O <=> Glycine + Formaldehyde + 2 Reduced ferredoxin + 2 H+ (R13029, EC 1.5.7.3). Catalysed by N,N-dimethylglycine/sarcosine dehydrogenase: BW21_5061; N,N-dimethylglycine/sarcosine dehydrogenase ferredoxin subunit: BW21_5062; N,N-dimethylglycine/sarcosine catabolism electron transfer flavoprotein subunit alpha: BW21_5063; N,N-dimethylglycine/sarcosine catabolism electron transfer flavoprotein subunit beta: BW21_5064.
Step 4: Glycine <=> L-Serine. 5,10-Methylenetetrahydrofolate + Glycine + H2O <=> Tetrahydrofolate + L-Serine (R00945, EC 2.1.2.1). Catalysed by glycine hydroxymethyltransferase: glyA2 (BW21_5058), BW21_942.
Step 5: L-Serine => Pyruvate. L-Serine <=> Pyruvate + Ammonia (R00220, EC 4.3.1.17, 4.3.1.19). Catalysed by L-serine dehydratase: BW21_272, BW21_5870; threonine dehydratase: psdht (BW21_1675), ilvA (BW21_3304), ilvA (BW21_5761).

Threonine biosynthesis, aspartate => homoserine => threonine (module M00018, complete in this genome):
Step 1: L-Aspartate => 4-Phospho-L-aspartate. ATP + L-Aspartate <=> ADP + 4-Phospho-L-aspartate (R00480, EC 2.7.2.4). Catalysed by aspartate kinase: BW21_1544.
Step 2: 4-Phospho-L-aspartate => L-Aspartate 4-semialdehyde. L-Aspartate 4-semialdehyde + Orthophosphate + NADP+ <=> 4-Phospho-L-aspartate + NADPH + H+ (R02291, EC 1.2.1.11). Catalysed by aspartate-semialdehyde dehydrogenase: asd (BW21_3755).
Step 3: L-Aspartate 4-semialdehyde <=> L-Homoserine. L-Homoserine + NAD+ <=> L-Aspartate 4-semialdehyde + NADH + H+ (R01773, EC 1.1.1.3). Catalysed by homoserine dehydrogenase: BW21_1775. Alternatively: L-Homoserine + NADP+ <=> L-Aspartate 4-semialdehyde + NADPH + H+ (R01775, EC 1.1.1.3). Catalysed by homoserine dehydrogenase: BW21_1775.
Step 4: L-Homoserine => O-Phospho-L-homoserine. ATP + L-Homoserine <=> ADP + O-Phospho-L-homoserine (R01771, EC 2.7.1.39). Catalysed by homoserine kinase type II: thrB (BW21_4747).
Step 5: O-Phospho-L-homoserine => L-Threonine. O-Phospho-L-homoserine + H2O <=> L-Threonine + Orthophosphate (R01466, EC 4.2.3.1). Catalysed by threonine synthase: thrC (BW21_1776).

Serine biosynthesis, glycerate-3P => serine (module M00020, complete in this genome):
Step 1: 3-Phospho-D-glycerate <=> 3-Phosphonooxypyruvate. 3-Phospho-D-glycerate + NAD+ <=> 3-Phosphonooxypyruvate + NADH + H+ (R01513, EC 1.1.1.95). Catalysed by D-3-phosphoglycerate dehydrogenase / 2-oxoglutarate reductase: BW21_2719, BW21_6385, BW21_83.
Step 2: 3-Phosphonooxypyruvate <=> O-Phospho-L-serine. O-Phospho-L-serine + 2-Oxoglutarate <=> 3-Phosphonooxypyruvate + L-Glutamate (R04173, EC 2.6.1.52). Catalysed by phosphoserine aminotransferase: serC (BW21_1235).
Step 3: O-Phospho-L-serine => L-Serine. O-Phospho-L-serine + H2O <=> L-Serine + Orthophosphate (R00582, EC 3.1.3.3). Catalysed by phosphoserine phosphatase: serB (BW21_1851).

Betaine biosynthesis, choline => betaine (module M00555, complete in this genome):
Step 1: Choline => Betaine aldehyde. Choline + Acceptor <=> Betaine aldehyde + Reduced acceptor (R01025, EC 1.1.99.1). Catalysed by choline dehydrogenase: betA (BW21_5855).
Step 2: Betaine aldehyde => Betaine. Betaine aldehyde + NAD+ + H2O <=> Betaine + NADH + 2 H+ (R02565, EC 1.2.1.8). Catalysed by betaine-aldehyde dehydrogenase: betB (BW21_5853). Alternatively: Betaine aldehyde + NADP+ + H2O <=> Betaine + NADPH + 2 H+ (R02566, EC 1.2.1.8). Catalysed by betaine-aldehyde dehydrogenase: betB.

Glycine cleavage system (module M00621, complete in this genome):
Step 1: Glycine + Lipoylprotein <=> [Protein]-S8-aminomethyldihydrolipoyllysine + CO2 (R03425, EC 1.4.4.2). Catalysed by glycine cleavage system P protein (glycine dehydrogenase): gcvP (BW21_274).
Step 2: [Protein]-S8-aminomethyldihydrolipoyllysine + Tetrahydrofolate <=> Dihydrolipoylprotein + 5,10-Methylenetetrahydrofolate + Ammonia (R04125, EC 2.1.2.10). Catalysed by glycine cleavage system T protein (aminomethyltransferase): gcvT (BW21_276).
Step 3: Dihydrolipoylprotein => Lipoylprotein. Dihydrolipoylprotein + NAD+ <=> Lipoylprotein + NADH + H+ (R03815, EC 1.8.1.4). Catalysed by dihydrolipoyl dehydrogenase: lpdA (BW21_1484), lpdA (BW21_2271), lpdA (BW21_4371).
Step 4: From the substrate of step 2: Glycine + Tetrahydrofolate => Ammonia + 5,10-Methylenetetrahydrofolate. Glycine + Tetrahydrofolate + NAD+ <=> 5,10-Methylenetetrahydrofolate + Ammonia + CO2 + NADH + H+ (R01221, EC 1.4.1.27). Catalysed by glycine cleavage system P protein (glycine dehydrogenase): gcvP; dihydrolipoyl dehydrogenase: lpdA; glycine cleavage system T protein (aminomethyltransferase): gcvT; glycine cleavage system H protein: gcvH (BW21_275).

Further reactions:
L-Threonine <=> Glycine. L-Threonine <=> Glycine + Acetaldehyde (R00751, EC 4.1.2.48). Catalysed by threonine aldolase: BW21_4012.
Glycine <=> L-2-Amino-3-oxobutanoic acid. Acetyl-CoA + Glycine <=> CoA + L-2-Amino-3-oxobutanoic acid (R00371, EC 2.3.1.29). Catalysed by glycine C-acetyltransferase: kbl (BW21_4283).
Glycine <=> L-Allothreonine. L-Allothreonine <=> Glycine + Acetaldehyde (R06171, EC 4.1.2.48). Catalysed by threonine aldolase: BW21_4012.
L-Allothreonine => L-2-Amino-3-oxobutanoic acid. L-Allothreonine + NADP+ <=> L-2-Amino-3-oxobutanoic acid + NADPH + H+ (R10851, EC 1.1.1.381). Catalysed by 3-hydroxy acid dehydrogenase / malonic semialdehyde reductase: BW21_941.
L-Threonine => 2-Oxobutanoate. L-Threonine <=> 2-Oxobutanoate + Ammonia (R00996, EC 4.3.1.19). Catalysed by threonine dehydratase: psdht, ilvA.
L-Threonine => L-2-Amino-3-oxobutanoic acid. L-Threonine + NAD+ <=> L-2-Amino-3-oxobutanoic acid + NADH + H+ (R01465, EC 1.1.1.103). Catalysed by threonine 3-dehydrogenase: tdh (BW21_4282).
L-Serine => Phosphatidylserine. CDP-diacylglycerol + L-Serine <=> CMP + Phosphatidylserine (R01800, EC 2.7.8.8). Catalysed by CDP-diacylglycerol---serine O-phosphatidyltransferase: pssA (BW21_2776).
L-Serine => L-Tryptophan. L-Serine + Indoleglycerol phosphate <=> L-Tryptophan + D-Glyceraldehyde 3-phosphate + H2O (R02722, EC 4.2.1.20). Catalysed by tryptophan synthase alpha chain: trpA (BW21_3749); tryptophan synthase beta chain: trpB (BW21_3751).
D-Glycerate <=> Hydroxypyruvate. D-Glycerate + NAD+ <=> Hydroxypyruvate + NADH + H+ (R01388, EC 1.1.1.81). Catalysed by glyoxylate/hydroxypyruvate/2-ketogluconate reductase: BW21_1318, ghrB (BW21_1901); glyoxylate/hydroxypyruvate reductase: BW21_3545.
D-Glycerate <=> Hydroxypyruvate. D-Glycerate + NADP+ <=> Hydroxypyruvate + NADPH + H+ (R01392, EC 1.1.1.79, 1.1.1.81). Catalysed by glyoxylate/hydroxypyruvate/2-ketogluconate reductase: BW21_1318, ghrB; glyoxylate/hydroxypyruvate reductase: BW21_3545.
D-Glycerate => 2-Phospho-D-glycerate. D-Glycerate + ATP <=> 2-Phospho-D-glycerate + ADP (R08572, EC 2.7.1.165). Catalysed by glycerate 2-kinase: BW21_1698, BW21_4187.
2-Phospho-D-glycerate <=> 3-Phospho-D-glycerate (R01518, EC 5.4.2.11). Catalysed by 2,3-bisphosphoglycerate-dependent phosphoglycerate mutase: gpmA (BW21_3440); 2,3-bisphosphoglycerate-dependent phosphoglycerate mutase: BW21_799.

Modules complete in this genome:
Serine biosynthesis, glycerate-3P => serine (M00020)
Threonine biosynthesis, aspartate => homoserine => threonine (M00018)
Betaine biosynthesis, choline => betaine (M00555)
Glycine cleavage system (M00621)
Betaine degradation, bacteria, betaine => pyruvate (M00975)
